AGORA2 Lactobacillus nov ERR2221311: CoA synthesis
Organism: Lactobacillus nov ERR2221311
8 reactions and 6 genes.
Reactions are grouped by the subsystem they have in other AGORA2 strains.

1. acyl-carrier protein synthase, EC 2.7.8.7
   apoprotein + CoA -> acyl carrier protein + H+ + adenosine 3,5-bismonophosphate(4-)  (cytoplasm)
   Genes: ERR2221311.contigs.RAST.CDS.1249

2. 2 dehydropantoate 2 reductase, EC 1.1.1.169
   2-Dehydropantoate + H+ + NADPH <-> NADP+ + (R)-Pantoate  (cytoplasm)
   Genes: ERR2221311.contigs.RAST.CDS.1737

3. Pantothenate Kinase, EC 2.7.1.33
   ATP + (R)-Pantothenate -> D-4-Phosphopantothenate + ADP + H+  (cytoplasm)
   Genes: ERR2221311.contigs.RAST.CDS.1947

4. Phosphopantothenate-Cysteine Ligase, EC 6.3.2.-, 6.3.2.5
   D-4-Phosphopantothenate + ATP + L-cysteine -> N-((R)-4-Phosphopantothenoyl)-L-cysteine + AMP + H+ + Diphosphate  (cytoplasm)
   Genes: ERR2221311.contigs.RAST.CDS.346

5. Phosphopantothenoylcysteine Decarboxylase, EC 4.1.1.36
   N-((R)-4-Phosphopantothenoyl)-L-cysteine + H+ -> CO2 + Pantetheine 4-phosphate  (cytoplasm)
   Genes: ERR2221311.contigs.RAST.CDS.346 and ERR2221311.contigs.RAST.CDS.346

6. Phosphopantetheine Adenylyltransferase (Ec 2.7.7.3)
   ATP + H+ + Pantetheine 4-phosphate -> Dephospho-CoA + Diphosphate  (cytoplasm)
   Genes: ERR2221311.contigs.RAST.CDS.983

7. Dephospho Coenzyme A Kinase, EC 2.7.1.24
   ATP + Dephospho-CoA -> ADP + CoA + H+  (cytoplasm)
   Genes: ERR2221311.contigs.RAST.CDS.586

8. (R)-4-Phosphopantothenate:L-Cysteine Ligase Ec:6.3.2.5
   D-4-Phosphopantothenate + CTP + L-cysteine -> N-((R)-4-Phosphopantothenoyl)-L-cysteine + CMP + H+ + Diphosphate  (cytoplasm)
   Genes: ERR2221311.contigs.RAST.CDS.346

Genes: ERR2221311.contigs.RAST.CDS.1249, ERR2221311.contigs.RAST.CDS.586, ERR2221311.contigs.RAST.CDS.1737, ERR2221311.contigs.RAST.CDS.1947, ERR2221311.contigs.RAST.CDS.346, ERR2221311.contigs.RAST.CDS.983